TCA cycle VII (acetate-producers) in an organism or community that the file does not name
Subsystem of Mada85 (Talon-Jost/SynCom), a genome-scale metabolic model of an organism or community that the file does not name. It holds 28 reactions and 8 genes.

1. (S)-Malate:oxygen oxidoreductase (rxn00264_c0), EC 1.1.5.4, 1.1.3.3
   O2 + L-Malate => H2O2 + Oxaloacetate  (cytosol)

2. acetyl-CoA:oxaloacetate C-acetyltransferase (thioester-hydrolysing) (rxn00256_c0), EC 2.3.3.3, 2.3.3.16, 2.3.3.1, 4.1.3.7
   H2O + Acetyl-CoA + Oxaloacetate => H+ + CoA + Citrate  (cytosol)
   Genes: gnl_DSMZ_unitig_0_quiver_consensus_685233_686501

3. citrate hydroxymutase (rxn00973_c0), EC 4.2.1.3, 4.2.1.4
   Citrate <=> Isocitrate  (cytosol)
   Genes: gnl_DSMZ_unitig_0_quiver_consensus_960319_962085

4. Isocitrate:NADP+ oxidoreductase (decarboxylating) (rxn00198_c0), EC 1.1.1.42
   NADP + Isocitrate => CO2 + 2-Oxoglutarate + NADPH  (cytosol)
   Genes: gnl_DSMZ_unitig_0_quiver_consensus_2449663_2451873

5. 2-oxoglutarate synthase (rxn31312_c0), EC 1.2.7.3, 1.2.7.9
   H+ + CO2 + Succinyl-CoA + 2 Reducedferredoxin <=> 2-Oxoglutarate + CoA + 2 Oxidizedferredoxin  (cytosol)
   Genes: gnl_DSMZ_unitig_0_quiver_consensus_482711_480885

6. Isocitrate:NADP+ oxidoreductase (decarboxylating) (rxn01387_c0), EC 1.1.1.42
   NADP + Isocitrate <=> H+ + NADPH + Oxalosuccinate  (cytosol)
   Genes: gnl_DSMZ_unitig_0_quiver_consensus_2449663_2451873

7. oxalosuccinate carboxy-lyase (2-oxoglutarate-forming) (rxn00199_c0), EC 1.1.1.42
   H+ + Oxalosuccinate => CO2 + 2-Oxoglutarate  (cytosol)
   Genes: gnl_DSMZ_unitig_0_quiver_consensus_2449663_2451873

8. Isocitrate:NADP+ oxidoreductase (rxn15278_c0), EC 1.1.1.42
   NADP + D-threo-Isocitric acid <=> H+ + NADPH + Oxalosuccinate  (cytosol)
   Genes: gnl_DSMZ_unitig_0_quiver_consensus_2449663_2451873

9. Isocitrate:NADP+ oxidoreductase (rxn15279_c0), EC 1.1.1.42
   NADP + D-erythro-Isocitric acid <=> H+ + NADPH + Oxalosuccinate  (cytosol)
   Genes: gnl_DSMZ_unitig_0_quiver_consensus_2449663_2451873

10. isocitrate hydro-lyase (cis-aconitate-forming) (rxn01388_c0), EC 4.2.1.3, 4.2.1.4
   Isocitrate <=> H2O + cis-Aconitate  (cytosol)
   Genes: gnl_DSMZ_unitig_0_quiver_consensus_960319_962085

11. citrate hydro-lyase (cis-aconitate-forming) (rxn00974_c0), EC 4.2.1.3, 4.2.1.4
   Citrate <=> H2O + cis-Aconitate  (cytosol)
   Genes: gnl_DSMZ_unitig_0_quiver_consensus_960319_962085

12. isocitrate hydro-lyase (cis-aconitate-forming) (rxn15280_c0), EC 4.2.1.3, 4.2.1.4
   D-threo-Isocitric acid <=> H2O + cis-Aconitate  (cytosol)
   Genes: gnl_DSMZ_unitig_0_quiver_consensus_960319_962085

13. isocitrate hydro-lyase (cis-aconitate-forming) (rxn15281_c0), EC 4.2.1.3, 4.2.1.4
   D-erythro-Isocitric acid <=> H2O + cis-Aconitate  (cytosol)
   Genes: gnl_DSMZ_unitig_0_quiver_consensus_960319_962085

14. citrate hydroxymutase (rxn15171_c0), EC 4.2.1.3, 4.2.1.4
   Citrate <=> D-threo-Isocitric acid  (cytosol)
   Genes: gnl_DSMZ_unitig_0_quiver_consensus_960319_962085

15. Isocitrate:NADP+ oxidoreductase (decarboxylating) (rxn15022_c0), EC 1.1.1.42
   NADP + D-threo-Isocitric acid => CO2 + 2-Oxoglutarate + NADPH  (cytosol)
   Genes: gnl_DSMZ_unitig_0_quiver_consensus_2449663_2451873

16. citrate hydroxymutase (rxn15172_c0), EC 4.2.1.3, 4.2.1.4
   Citrate <=> D-erythro-Isocitric acid  (cytosol)
   Genes: gnl_DSMZ_unitig_0_quiver_consensus_960319_962085

17. Isocitrate:NADP+ oxidoreductase (decarboxylating) (rxn15023_c0), EC 1.1.1.42
   NADP + D-erythro-Isocitric acid => CO2 + 2-Oxoglutarate + NADPH  (cytosol)
   Genes: gnl_DSMZ_unitig_0_quiver_consensus_2449663_2451873

18. (S)-malate hydro-lyase (fumarate-forming) (rxn00799_c0), EC 4.2.1.2
   L-Malate <=> H2O + Fumarate  (cytosol)
   Genes: gnl_DSMZ_unitig_0_quiver_consensus_3124654_3123254

19. fumarate reductase (rxn08527_c0), EC 1.3.5.1
   Fumarate + Menaquinol 8 => Succinate + Menaquinone 8  (cytosol)
   Genes: gnl_DSMZ_unitig_0_quiver_consensus_2627050_2626478 and gnl_DSMZ_unitig_0_quiver_consensus_2628999_2627053

20. fumarate reductase complex (i.e. FRD, involved in anaerobic respiration, repressed in aerobic respiration) (rxn09272_c0), EC 1.3.5.1
   Succinate + Ubiquinone-8 => Fumarate + Ubiquinol-8  (cytosol)
   Genes: gnl_DSMZ_unitig_0_quiver_consensus_2628999_2627053

21. fumarate reductase (rxn08528_c0), EC 1.3.5.1
   Fumarate + 2-Demethylmenaquinol 8 => Succinate + 2-Demethylmenaquinone 8  (cytosol)
   Genes: gnl_DSMZ_unitig_0_quiver_consensus_2627050_2626478 and gnl_DSMZ_unitig_0_quiver_consensus_2628999_2627053

22. Succinic dehydrogenase (rxn09417_c0), EC 1.3.5.1
   Succinate + Ubiquinone-6 => Fumarate + Ubiquinol-6  (cytosol)
   Genes: gnl_DSMZ_unitig_0_quiver_consensus_2628999_2627053

23. succinate dehydrogenase (menaquinol 7:0 proton) (rxn13706_c0), EC 1.3.5.1
   Fumarate [cytosol] + mql7 [extracellular space] <=> Succinate [cytosol] + Menaquinone 7 [extracellular space]
   Genes: gnl_DSMZ_unitig_0_quiver_consensus_2627050_2626478 and gnl_DSMZ_unitig_0_quiver_consensus_2628999_2627053

24. RXN-8807 (rxn25164_c0), EC 2.8.3.18
   Acetyl-CoA + Succinate <=> Acetate + Succinyl-CoA  (cytosol)
   Genes: gnl_DSMZ_unitig_0_quiver_consensus_1325691_1324186

25. succinate dehydrogenase (methylmenaquinol 7: 0proton) (rxn13707_c0), EC 1.3.5.1
   Fumarate [cytosol] + methymenaquinol 7 [extracellular space] => Succinate [cytosol] + methylmenaquinone 7 [extracellular space]
   Genes: gnl_DSMZ_unitig_0_quiver_consensus_2627050_2626478 and gnl_DSMZ_unitig_0_quiver_consensus_2628999_2627053

26. Malate dehydrogenase (menaquinone 8 as acceptor) (rxn08901_c0), EC 1.1.5.4, 1.1.3.3
   L-Malate + Menaquinone 8 => Oxaloacetate + Menaquinol 8  (cytosol)

27. FAD-dependent malate dehydrogenase (rxn08900_c0), EC 1.1.5.4, 1.1.3.3
   L-Malate + Ubiquinone-8 => Oxaloacetate + Ubiquinol-8  (cytosol)

28. MDH4 (rxn10985_c0), EC 1.1.5.4, 1.1.3.3
   L-Malate + Menaquinone6 => Oxaloacetate + Menaquinol6  (cytosol)